Pathway: Selenocompound metabolism - Endosymbiont of Bathymodiolus septemdierum
KEGG pathway ebh00450
Organism: Endosymbiont of Bathymodiolus septemdierum (Prokaryotes > Bacteria > other Gammaproteobacteria > unclassified Gammaproteobacteria)
The steps and any description are KEGG's general ones. This genome's genes are matched to them by orthology.
Class: Metabolism > Metabolism of other amino acids

[Reactions]
Hydrogen selenide => Selenophosphoric acid. ATP + Hydrogen selenide + H2O <=> AMP + Selenophosphoric acid + Orthophosphate (R03595, EC 2.7.9.3). Catalysed by selenide, water dikinase: selD (BSEPE_0876).
Selenate => Adenylyl selenate. ATP + Selenate <=> Diphosphate + Adenylyl selenate (R04929, EC 2.7.7.4). Catalysed by sulfate adenylyltransferase: met3 (BSEPE_0124).
Selenohomocysteine => L-Selenomethionine. Selenohomocysteine + 5-Methyltetrahydropteroyltri-L-glutamate <=> L-Selenomethionine + Tetrahydropteroyltri-L-glutamate (R09365, EC 2.1.1.13, 2.1.1.14). Catalysed by 5-methyltetrahydrofolate--homocysteine methyltransferase: metH (BSEPE_0945); 5-methyltetrahydropteroyltriglutamate--homocysteine methyltransferase: metE (BSEPE_1436).
L-Selenomethionine => Selenomethionyl-tRNA(Met). ATP + L-Selenomethionine + tRNA(Met) <=> AMP + Diphosphate + Selenomethionyl-tRNA(Met) (R04773, EC 6.1.1.10). Catalysed by methionyl-tRNA synthetase: metG (BSEPE_0916).
Selenite => Hydrogen selenide. Hydrogen selenide + 3 NADP+ + 3 H2O <=> Selenite + 3 NADPH + 5 H+ (R03596, EC 1.8.1.9). Catalysed by thioredoxin reductase (NADPH): trxB (BSEPE_0053).
Methylselenic acid => Methaneselenol. 2 NADPH + 2 H+ + Methylselenic acid <=> 2 NADP+ + 2 H2O + Methaneselenol (R09372, EC 1.8.1.9). Catalysed by thioredoxin reductase (NADPH): trxB.
